# Lysine biosynthesis - Bifidobacterium animalis subsp. lactis V9
KEGG pathway blv00300
Organism: Bifidobacterium animalis subsp. lactis V9 (Prokaryotes > Bacteria > Actinomycetota > Bifidobacterium)
Projected from a reference pathway through KEGG orthologs, so not all of it need apply to this organism.
Class: Metabolism > Amino acid metabolism

[Lysine biosynthesis, succinyl-DAP pathway, aspartate => lysine (module M00016, complete in this genome)]
Step 1: L-Aspartate => 4-Phospho-L-aspartate. ATP + L-Aspartate <=> ADP + 4-Phospho-L-aspartate (R00480, EC 2.7.2.4). Catalysed by aspartate kinase: BalV_0208.
Step 2: 4-Phospho-L-aspartate => L-Aspartate 4-semialdehyde. L-Aspartate 4-semialdehyde + Orthophosphate + NADP+ <=> 4-Phospho-L-aspartate + NADPH + H+ (R02291, EC 1.2.1.11). Catalysed by aspartate-semialdehyde dehydrogenase: BalV_0210.
Step 3: L-Aspartate 4-semialdehyde => (2S,4S)-4-Hydroxy-2,3,4,5-tetrahydrodipicolinate. L-Aspartate 4-semialdehyde + Pyruvate <=> (2S,4S)-4-Hydroxy-2,3,4,5-tetrahydrodipicolinate + H2O (R10147, EC 4.3.3.7). Catalysed by 4-hydroxy-tetrahydrodipicolinate synthase: BalV_1286.
Step 4: (2S,4S)-4-Hydroxy-2,3,4,5-tetrahydrodipicolinate => 2,3,4,5-Tetrahydrodipicolinate. 2,3,4,5-Tetrahydrodipicolinate + NAD+ + H2O <=> (2S,4S)-4-Hydroxy-2,3,4,5-tetrahydrodipicolinate + NADH + H+ (R04198, EC 1.17.1.8). Catalysed by 4-hydroxy-tetrahydrodipicolinate reductase: BalV_1287. Alternatively: 2,3,4,5-Tetrahydrodipicolinate + NADP+ + H2O <=> (2S,4S)-4-Hydroxy-2,3,4,5-tetrahydrodipicolinate + NADPH + H+ (R04199, EC 1.17.1.8). Catalysed by 4-hydroxy-tetrahydrodipicolinate reductase: BalV_1287.
Step 5: 2,3,4,5-Tetrahydrodipicolinate => N-Succinyl-2-L-amino-6-oxoheptanedioate. Succinyl-CoA + 2,3,4,5-Tetrahydrodipicolinate + H2O <=> CoA + N-Succinyl-2-L-amino-6-oxoheptanedioate (R04365, EC 2.3.1.117). Catalysed by 2,3,4,5-tetrahydropyridine-2,6-dicarboxylate N-succinyltransferase: BalV_0517.
Step 6: N-Succinyl-2-L-amino-6-oxoheptanedioate <=> N-Succinyl-LL-2,6-diaminoheptanedioate. N-Succinyl-LL-2,6-diaminoheptanedioate + 2-Oxoglutarate <=> N-Succinyl-2-L-amino-6-oxoheptanedioate + L-Glutamate (R04475, EC 2.6.1.17). Catalysed by acetylornithine/N-succinyldiaminopimelate aminotransferase: BalV_0699.
Step 7: N-Succinyl-LL-2,6-diaminoheptanedioate => LL-2,6-Diaminoheptanedioate. N-Succinyl-LL-2,6-diaminoheptanedioate + H2O <=> Succinate + LL-2,6-Diaminoheptanedioate (R02734, EC 3.5.1.18). Catalysed by succinyl-diaminopimelate desuccinylase: BalV_0291.
Step 8: LL-2,6-Diaminoheptanedioate <=> meso-2,6-Diaminoheptanedioate (R02735, EC 5.1.1.7). Catalysed by diaminopimelate epimerase: BalV_1225.
Step 9: meso-2,6-Diaminoheptanedioate => L-Lysine. meso-2,6-Diaminoheptanedioate <=> L-Lysine + CO2 (R00451, EC 4.1.1.20). Catalysed by diaminopimelate decarboxylase: BalV_1373.

[Further reactions]
- meso-2,6-Diaminoheptanedioate => UDP-N-acetylmuramoyl-L-alanyl-gamma-D-glutamyl-meso-2,6-diaminopimelate. ATP + UDP-N-acetylmuramoyl-L-alanyl-D-glutamate + meso-2,6-Diaminoheptanedioate <=> ADP + Orthophosphate + UDP-N-acetylmuramoyl-L-alanyl-gamma-D-glutamyl-meso-2,6-diaminopimelate (R02788, EC 6.3.2.13). Catalysed by UDP-N-acetylmuramoyl-L-alanyl-D-glutamate--2,6-diaminopimelate ligase: murE (BalV_1132).
- UDP-N-acetylmuramoyl-L-alanyl-gamma-D-glutamyl-meso-2,6-diaminopimelate => UDP-N-acetylmuramoyl-L-alanyl-D-glutamyl-6-carboxy-L-lysyl-D-alanyl-D-alanine. ATP + UDP-N-acetylmuramoyl-L-alanyl-gamma-D-glutamyl-meso-2,6-diaminopimelate + D-Alanyl-D-alanine <=> ADP + Orthophosphate + UDP-N-acetylmuramoyl-L-alanyl-D-glutamyl-6-carboxy-L-lysyl-D-alanyl-D-alanine (R04617, EC 6.3.2.10). Catalysed by UDP-N-acetylmuramoyl-tripeptide--D-alanyl-D-alanine ligase: BalV_1166.
- L-Homoserine <=> L-Aspartate 4-semialdehyde. L-Homoserine + NAD+ <=> L-Aspartate 4-semialdehyde + NADH + H+ (R01773, EC 1.1.1.3). Catalysed by homoserine dehydrogenase: BalV_1372.
- L-Homoserine <=> L-Aspartate 4-semialdehyde. L-Homoserine + NADP+ <=> L-Aspartate 4-semialdehyde + NADPH + H+ (R01775, EC 1.1.1.3). Catalysed by homoserine dehydrogenase: BalV_1372.

[Modules complete in this genome]
- Lysine biosynthesis, succinyl-DAP pathway, aspartate => lysine (M00016)
